A KEGG organism pathway
Organism: Bythopirellula goksoeyrii (Prokaryotes > Bacteria > Planctomycetota > Bythopirellula) (part 2 of 2)
Derived from the reference map by orthology, which does not show that the pathway is active here.

[Further reactions]
- Glycolate <=> Glyoxylate. Glycolate + NAD+ <=> Glyoxylate + NADH + H+ (R00717, EC 1.1.1.29). Catalysed by glycerate dehydrogenase: Pr1d_04250.
- Pyruvate <=> Phosphoenolpyruvate. ATP + Pyruvate <=> ADP + Phosphoenolpyruvate (R00200, EC 2.7.1.40). Catalysed by pyruvate kinase: pyk_1 (Pr1d_01400), pyk_2 (Pr1d_40370).
- Pyruvate <=> Acetyl-CoA. Pyruvate + CoA + NAD+ <=> Acetyl-CoA + CO2 + NADH + H+ (R00209, EC 1.2.1.104). Catalysed by pyruvate dehydrogenase E1 component: aceE (Pr1d_51480); dihydrolipoyl dehydrogenase: lpdA (Pr1d_51490); pyruvate dehydrogenase E2 component (dihydrolipoyllysine-residue acetyltransferase): pdhC (Pr1d_51470).
- Pyruvate + Succinate semialdehyde <=> 2,4-Dihydroxyhept-2-enedioate. Succinate semialdehyde + Pyruvate <=> 2,4-Dihydroxyhept-2-enedioate (R01647, EC 4.1.2.52). Catalysed by 4-hydroxy-2-oxoheptanedioate aldolase: Pr1d_04400, hpcH (Pr1d_06970).
- Oxaloacetate <=> Phosphoenolpyruvate. GTP + Oxaloacetate <=> GDP + Phosphoenolpyruvate + CO2 (R00431, EC 4.1.1.32). Catalysed by phosphoenolpyruvate carboxykinase (GTP): pckG_1 (Pr1d_10670), pckG_2 (Pr1d_12240).
- Oxaloacetate <=> Phosphoenolpyruvate. ITP + Oxaloacetate <=> IDP + Phosphoenolpyruvate + CO2 (R00726, EC 4.1.1.32). Catalysed by phosphoenolpyruvate carboxykinase (GTP): pckG_1, pckG_2.
- L-Glutamate <=> L-Glutamine. 2 L-Glutamate + NADP+ <=> L-Glutamine + 2-Oxoglutarate + NADPH + H+ (R00114, EC 1.4.1.13). Catalysed by glutamate synthase (NADPH) large chain: gltB_3; glutamate synthase (NADPH) small chain: gltB_2.
- L-Glutamate <=> 2-Oxoglutarate. L-Glutamate + NAD+ + H2O <=> 2-Oxoglutarate + Ammonia + NADH + H+ (R00243, EC 1.4.1.3). Catalysed by glutamate dehydrogenase (NAD(P)+): gdhA_1.
- 2-Oxoglutarate <=> Succinyl-CoA. 2-Oxoglutarate + CoA + NAD+ <=> Succinyl-CoA + CO2 + NADH + H+ (R08549, EC 1.2.1.105). Catalysed by dihydrolipoyl dehydrogenase: lpdA.
- 4-Aminobutanoate <=> Succinate semialdehyde. 4-Aminobutanoate + 2-Oxoglutarate <=> Succinate semialdehyde + L-Glutamate (R01648, EC 2.6.1.19). Catalysed by 4-aminobutyrate aminotransferase: davT (Pr1d_07040), dgdA (Pr1d_23670).
- L-Glutamate <=> L-Glutamyl-tRNA(Glu). tRNA(Glu) + L-Glutamate + ATP <=> L-Glutamyl-tRNA(Glu) + Diphosphate + AMP (R05578, EC 6.1.1.17). Catalysed by glutamyl-tRNA synthetase: gltX_1 (Pr1d_00260), gltX_2 (Pr1d_49860).
- L-Glutamyl-tRNA(Glu) <=> (S)-4-Amino-5-oxopentanoate. L-Glutamyl-tRNA(Glu) + NADPH + H+ <=> (S)-4-Amino-5-oxopentanoate + tRNA(Glu) + NADP+ (R04109, EC 1.2.1.70). Catalysed by glutamyl-tRNA reductase: hemA (Pr1d_53910).
- (S)-4-Amino-5-oxopentanoate <=> 5-Aminolevulinate. 5-Aminolevulinate <=> (S)-4-Amino-5-oxopentanoate (R02272, EC 5.4.3.8). Catalysed by glutamate-1-semialdehyde 2,1-aminomutase: kat (Pr1d_06720), hemL (Pr1d_26180).
- 5-Aminolevulinate <=> Porphobilinogen. 2 5-Aminolevulinate <=> Porphobilinogen + 2 H2O (R00036, EC 4.2.1.24). Catalysed by porphobilinogen synthase: hemB (Pr1d_26030).
- Porphobilinogen <=> Hydroxymethylbilane. 4 Porphobilinogen + H2O <=> Hydroxymethylbilane + 4 Ammonia (R00084, EC 2.5.1.61). Catalysed by hydroxymethylbilane synthase: hemC (Pr1d_14640).
- Hydroxymethylbilane <=> Uroporphyrinogen III. Hydroxymethylbilane <=> Uroporphyrinogen III + H2O (R03165, EC 4.2.1.75). Catalysed by uroporphyrinogen III methyltransferase / synthase: nasF (Pr1d_00450).
- Uroporphyrinogen III <=> Precorrin 2. 2 S-Adenosyl-L-methionine + Uroporphyrinogen III <=> 2 S-Adenosyl-L-homocysteine + Precorrin 2 (R03194, EC 2.1.1.107). Catalysed by uroporphyrinogen III methyltransferase / synthase: nasF.
- Isocitrate <=> 2-Oxoglutarate. Isocitrate + NAD+ <=> 2-Oxoglutarate + CO2 + NADH + H+ (R00709, EC 1.1.1.41). Catalysed by isocitrate dehydrogenase (NAD+): icd_1 (Pr1d_00250).
- 3-Phospho-D-glycerate <=> 3-Phosphonooxypyruvate. 3-Phospho-D-glycerate + NAD+ <=> 3-Phosphonooxypyruvate + NADH + H+ (R01513, EC 1.1.1.95). Catalysed by D-3-phosphoglycerate dehydrogenase / 2-oxoglutarate reductase: serA (Pr1d_01050).
- D-Fructose 6-phosphate <=> D-Fructose 1,6-bisphosphate. Diphosphate + D-Fructose 6-phosphate <=> Orthophosphate + D-Fructose 1,6-bisphosphate (R00764, EC 2.7.1.90). Catalysed by ATP-dependent phosphofructokinase / diphosphate-dependent phosphofructokinase: pfkA1, pfp_1, pfkA.
- D-Ribose 5-phosphate <=> 5-Phospho-alpha-D-ribose 1-diphosphate. ATP + D-Ribose 5-phosphate <=> AMP + 5-Phospho-alpha-D-ribose 1-diphosphate (R01049, EC 2.7.6.1). Catalysed by ribose-phosphate pyrophosphokinase: prs (Pr1d_15440).
- Glutaconyl-1-CoA <=> Crotonoyl-CoA. Glutaconyl-1-CoA <=> Crotonoyl-CoA + CO2 (R03028, EC 1.3.8.6, 7.2.4.5). Catalysed by carboxybiotin decarboxylase: gcdB (Pr1d_10570); glutaconyl-CoA/methylmalonyl-CoA decarboxylase subunit gamma: Pr1d_10590; glutaconyl-CoA/methylmalonyl-CoA decarboxylase subunit delta: Pr1d_10580.
- D-Lysine <=> 6-Amino-2-oxohexanoate. D-Lysine + 2-Oxo acid <=> 6-Amino-2-oxohexanoate + D-Amino acid (R02851, EC 2.6.1.21). Catalysed by D-alanine transaminase: ilvE_1 (Pr1d_17610).
- L-Serine <=> O-Acetyl-L-serine. L-Serine + Acetyl-CoA <=> O-Acetyl-L-serine + CoA (R00586, EC 2.3.1.30). Catalysed by serine O-acetyltransferase: cysE (Pr1d_00540).
- Hydrogen sulfide + O-Acetyl-L-serine <=> Acetate + L-Cysteine. O-Acetyl-L-serine + Hydrogen sulfide <=> L-Cysteine + Acetate (R00897, EC 2.5.1.47). Catalysed by cysteine synthase: cysK1 (Pr1d_28240).
- L-Serine <=> 5,10-Methylenetetrahydromethanopterin. L-Serine + 5,6,7,8-Tetrahydromethanopterin <=> 5,10-Methylenetetrahydromethanopterin + Glycine + H2O (R09099, EC 2.1.2.1). Catalysed by glycine hydroxymethyltransferase: glyA.
- 5,10-Methylenetetrahydromethanopterin <=> 5,10-Methenyltetrahydromethanopterin. 5,10-Methylenetetrahydromethanopterin + NADP+ <=> 5,10-Methenyltetrahydromethanopterin + NADPH (R08059, EC 1.5.1.-). Catalysed by methylenetetrahydrofolate/methylenetetrahydromethanopterin dehydrogenase (NADP+): mtdA.
- 2-Phospho-D-glycerate <=> 3-Phospho-D-glycerate (R01518, EC 5.4.2.12). Catalysed by 2,3-bisphosphoglycerate-independent phosphoglycerate mutase: Pr1d_03430, Pr1d_15890.
- alpha-D-Glucose 6-phosphate <=> beta-D-Fructose 6-phosphate (R02740, EC 5.3.1.9). Catalysed by glucose-6-phosphate isomerase: pgi.
- 4-Hydroxybenzoate <=> Phenol. 4-Hydroxybenzoate <=> Phenol + CO2 (R01238, EC 4.1.1.61). Catalysed by flavin prenyltransferase: Pr1d_04160.
- Phenolic phosphate <=> 4-Hydroxybenzoate. Phenolic phosphate + CO2 + H2O <=> 4-Hydroxybenzoate + Orthophosphate (R05603, EC 4.1.1.123). Catalysed by phenyl-phosphate phosphatase/carboxylase subunit delta: kdsC (Pr1d_08830).
- 3,4-Dihydroxybenzoate <=> 3-Carboxy-cis,cis-muconate. 3,4-Dihydroxybenzoate + Oxygen <=> 3-Carboxy-cis,cis-muconate (R01631, EC 1.13.11.3). Catalysed by protocatechuate 3,4-dioxygenase, beta subunit: pcaH (Pr1d_28710).
- Formylmethanofuran <=> Formate. Formylmethanofuran + H2O <=> Formate + Methanofuran (R08060, EC 1.2.7.12). Catalysed by formylmethanofuran dehydrogenase subunit A: fhcA; formylmethanofuran dehydrogenase subunit B: fhcB; formylmethanofuran dehydrogenase subunit C: fhcC.
- S-Formylglutathione <=> Formate. S-Formylglutathione + H2O <=> Formate + Glutathione (R00527, EC 3.1.2.12). Catalysed by S-formylglutathione hydrolase: Pr1d_06870.
- Formaldehyde <=> 5,10-Methylenetetrahydromethanopterin. 5,6,7,8-Tetrahydromethanopterin + Formaldehyde <=> 5,10-Methylenetetrahydromethanopterin + H2O (R08058, EC 4.2.1.147). Catalysed by 5,6,7,8-tetrahydromethanopterin hydro-lyase: fae (Pr1d_52160).
- L-Aspartate 4-semialdehyde <=> (2S,4S)-4-Hydroxy-2,3,4,5-tetrahydrodipicolinate. L-Aspartate 4-semialdehyde + Pyruvate <=> (2S,4S)-4-Hydroxy-2,3,4,5-tetrahydrodipicolinate + H2O (R10147, EC 4.3.3.7). Catalysed by 4-hydroxy-tetrahydrodipicolinate synthase: dapAL (Pr1d_04640), dapA_2 (Pr1d_28060), yagE (Pr1d_30570).
- Ectoine <=> 5-Hydroxyectoine. Ectoine + 2-Oxoglutarate + Oxygen <=> 5-Hydroxyectoine + Succinate + CO2 (R08050, EC 1.14.11.55). Catalysed by ectoine hydroxylase: Pr1d_47710.
- 3-Hydroxypimeloyl-CoA <=> 3-Oxopimeloyl-CoA. 3-Hydroxypimeloyl-CoA + NAD+ <=> 3-Oxopimeloyl-CoA + NADH + H+ (R05305, EC 1.1.1.35). Catalysed by 3-hydroxyacyl-CoA dehydrogenase / enoyl-CoA hydratase / 3-hydroxybutyryl-CoA epimerase / enoyl-CoA isomerase: fadB.
- 3-Oxopimeloyl-CoA <=> Glutaryl-CoA. 3-Oxopimeloyl-CoA + CoA <=> Glutaryl-CoA + Acetyl-CoA (R05586, EC 2.3.1.16). Catalysed by acetyl-CoA acyltransferase: fadA.
- D-Tagaturonate <=> D-Fructuronate (R11624, EC 5.1.2.7). Catalysed by tagaturonate epimerase: Pr1d_37680.
- Xanthine <=> Urate. Xanthine + NAD+ + H2O <=> Urate + NADH + H+ (R02103, EC 1.17.1.4). Catalysed by xanthine dehydrogenase YagR molybdenum-binding subunit: xdhA_1 (Pr1d_11820); xanthine dehydrogenase YagS FAD-binding subunit: hcrB (Pr1d_11830); xanthine dehydrogenase small subunit: ndhF (Pr1d_46070); xanthine dehydrogenase large subunit: xdhA_2 (Pr1d_46060); xanthine dehydrogenase YagT iron-sulfur-binding subunit: pucE (Pr1d_11810).
- Ammonia <=> L-Glutamine. ATP + L-Glutamate + Ammonia <=> ADP + Orthophosphate + L-Glutamine (R00253, EC 6.3.1.2). Catalysed by glutamine synthetase: glnII (Pr1d_09370), glnA_1 (Pr1d_09380), glnA_2 (Pr1d_51350).
- 3'-Phosphoadenylyl sulfate <=> Adenylyl sulfate. 3'-Phosphoadenylyl sulfate + H2O <=> Adenylyl sulfate + Orthophosphate (R00508, EC 3.1.3.7). Catalysed by 3'(2'), 5'-bisphosphate nucleotidase: suhB_2 (Pr1d_16340); bifunctional oligoribonuclease and PAP phosphatase NrnA: Pr1d_04090.
- O-Succinyl-L-homoserine + Hydrogen sulfide <=> L-Homocysteine + Succinate (R01288, EC 2.5.1.48). Catalysed by cystathionine gamma-synthase: metC (Pr1d_18540), mdeA (Pr1d_18550).
- Methanethiol <=> Hydrogen sulfide. Methanethiol + Oxygen + H2O <=> Hydrogen sulfide + Formaldehyde + Hydrogen peroxide (R01851, EC 1.8.3.4). Catalysed by methanethiol oxidase: Pr1d_27870.
- Methanethiol <=> Dimethyl sulfide. S-Adenosyl-L-methionine + Methanethiol <=> S-Adenosyl-L-homocysteine + Dimethyl sulfide (R11546, EC 2.1.1.334). Catalysed by methanethiol S-methyltransferase: Pr1d_46640.
- Carbamoyl phosphate <=> Ammonia + CO2. ATP + Ammonia + HCO3- <=> ADP + Carbamoyl phosphate + H2O (R00150, EC 2.7.2.2). Catalysed by carbamate kinase: arcC1 (Pr1d_45960).
- UDP-glucose <=> UDP-glucuronate. UDP-glucose + H2O + 2 NAD+ <=> UDP-glucuronate + 2 NADH + 2 H+ (R00286, EC 1.1.1.22). Catalysed by UDPglucose 6-dehydrogenase: tuaD (Pr1d_49050).
- (R)-Lactate <=> Pyruvate. (R)-Lactate + NAD+ <=> Pyruvate + NADH + H+ (R00704, EC 1.1.1.28). Catalysed by D-lactate dehydrogenase: ldhA (Pr1d_36450).
- Ethanol <=> Acetaldehyde. Ethanol + NADP+ <=> Acetaldehyde + NADPH + H+ (R00746, EC 1.1.1.2). Catalysed by alcohol/geraniol dehydrogenase (NADP+): ahr (Pr1d_14620).
- Ethanol <=> Acetaldehyde. Ethanol + NAD+ <=> Acetaldehyde + NADH + H+ (R00754, EC 1.1.1.1). Catalysed by alcohol dehydrogenase: Pr1d_16480; alcohol dehydrogenase, propanol-preferring: adhT (Pr1d_29140).
- D-Fructose 1-phosphate <=> Glycerone phosphate. D-Fructose 1-phosphate <=> Glycerone phosphate + D-Glyceraldehyde (R02568, EC 4.1.2.13). Catalysed by fructose-bisphosphate aldolase, class II: fda; fructose-bisphosphate aldolase, class I: lsrF_1, fbaB.
- alpha-D-Glucose <=> beta-D-Glucose (R01602, EC 5.1.3.3). Catalysed by aldose 1-epimerase: mro_1 (Pr1d_22100), mro_2 (Pr1d_38190).
- D-Glucono-1,5-lactone <=> D-Gluconic acid. D-Glucono-1,5-lactone + H2O <=> D-Gluconic acid (R01519, EC 3.1.1.17). Catalysed by gluconolactonase: gnl (Pr1d_29480).
- beta-D-Glucose <=> beta-D-Glucose 6-phosphate. ATP + beta-D-Glucose <=> ADP + beta-D-Glucose 6-phosphate (R01600, EC 2.7.1.2). Catalysed by glucokinase: nagK (Pr1d_22110).
- alpha-D-Glucose <=> alpha-D-Glucose 6-phosphate. ATP + alpha-D-Glucose <=> ADP + alpha-D-Glucose 6-phosphate (R01786, EC 2.7.1.2). Catalysed by glucokinase: nagK.
- D-Glucose 1-phosphate <=> alpha-D-Glucose 6-phosphate (R00959, EC 5.4.2.2). Catalysed by phosphoglucomutase: pgcA (Pr1d_17840).
- Butanoyl-CoA <=> Crotonoyl-CoA. Butanoyl-CoA + FAD <=> FADH2 + Crotonoyl-CoA (R01175, EC 1.3.8.1). Catalysed by butyryl-CoA dehydrogenase: mmgC (Pr1d_22560).
- Benzoyl phosphate <=> Benzoate. Benzoyl phosphate + H2O <=> Benzoate + Orthophosphate (R01421, EC 3.6.1.7). Catalysed by acylphosphatase: yccX (Pr1d_23640).
- D-Glucuronate <=> D-Fructuronate (R01482, EC 5.3.1.12). Catalysed by glucuronate isomerase: uxaC.
- L-Homoserine <=> O-Phospho-L-homoserine. ATP + L-Homoserine <=> ADP + O-Phospho-L-homoserine (R01771, EC 2.7.1.39). Catalysed by homoserine kinase type II: Pr1d_24370.
- O-Phospho-L-homoserine <=> L-Threonine. O-Phospho-L-homoserine + H2O <=> L-Threonine + Orthophosphate (R01466, EC 4.2.3.1). Catalysed by threonine synthase: thrC_1 (Pr1d_43490), thrC_2 (Pr1d_46010).
- L-Threonine <=> Glycine. L-Threonine <=> Glycine + Acetaldehyde (R00751, EC 4.1.2.48). Catalysed by threonine aldolase: ltaA_1 (Pr1d_04300), ltaA_2 (Pr1d_24360).
- L-Homoserine <=> L-Aspartate 4-semialdehyde. L-Homoserine + NAD+ <=> L-Aspartate 4-semialdehyde + NADH + H+ (R01773, EC 1.1.1.3). Catalysed by homoserine dehydrogenase: hom (Pr1d_15880).
- L-Homoserine <=> L-Aspartate 4-semialdehyde. L-Homoserine + NADP+ <=> L-Aspartate 4-semialdehyde + NADPH + H+ (R01775, EC 1.1.1.3). Catalysed by homoserine dehydrogenase: hom.
- 4-(4-Deoxy-alpha-D-gluc-4-enuronosyl)-D-galacturonate <=> 5-Dehydro-4-deoxy-D-glucuronate. 4-(4-Deoxy-alpha-D-gluc-4-enuronosyl)-D-galacturonate <=> 2 5-Dehydro-4-deoxy-D-glucuronate (R04382, EC 4.2.2.6). Catalysed by oligogalacturonide lyase: ogl (Pr1d_04660).
- L-Rhamnose <=> L-Rhamnulose (R02437, EC 5.3.1.14). Catalysed by L-rhamnose isomerase: rhaA (Pr1d_50160).
- L-Rhamnulose <=> L-Rhamnulose 1-phosphate. ATP + L-Rhamnulose <=> ADP + L-Rhamnulose 1-phosphate (R03014, EC 2.7.1.5). Catalysed by rhamnulokinase: rhaB (Pr1d_50170).
- epsilon-Caprolactone <=> 6-Hydroxyhexanoic acid. epsilon-Caprolactone + H2O <=> 6-Hydroxyhexanoic acid (R03751, EC 3.1.1.17). Catalysed by gluconolactonase: gnl.
- meso-2,6-Diaminoheptanedioate <=> L-Lysine. meso-2,6-Diaminoheptanedioate <=> L-Lysine + CO2 (R00451, EC 4.1.1.20). Catalysed by diaminopimelate decarboxylase: lysA_1 (Pr1d_01950), lysA_2 (Pr1d_47750).
- L-Fuculose 1-phosphate <=> (S)-Lactaldehyde + Glycerone phosphate. L-Fuculose 1-phosphate <=> Glycerone phosphate + (S)-Lactaldehyde (R02262, EC 4.1.2.17). Catalysed by L-fuculose-phosphate aldolase: mtnB (Pr1d_25770).
- D-Allose 6-phosphate <=> D-Allulose 6-phosphate (R09030, EC 5.3.1.6). Catalysed by ribose 5-phosphate isomerase B: rpiB.
- Geraniol <=> Geranial. Geraniol + NADP+ <=> Geranial + NADPH + H+ (R03581, EC 1.1.1.183). Catalysed by alcohol/geraniol dehydrogenase (NADP+): ahr.
- 7-Methyl-3-oxo-6-octenoyl-CoA <=> 5-Methylhex-4-enoyl-CoA + Acetyl-CoA. 7-Methyl-3-oxo-6-octenoyl-CoA + CoA <=> 5-Methylhex-4-enoyl-CoA + Acetyl-CoA (R08091, EC 2.3.1.16). Catalysed by acetyl-CoA acyltransferase: fadA.
- (2E)-5-Methylhexa-2,4-dienoyl-CoA <=> 3-Hydroxy-5-methylhex-4-enoyl-CoA. (2E)-5-Methylhexa-2,4-dienoyl-CoA + H2O <=> 3-Hydroxy-5-methylhex-4-enoyl-CoA (R08093, EC 4.2.1.17). Catalysed by 3-hydroxyacyl-CoA dehydrogenase / enoyl-CoA hydratase / 3-hydroxybutyryl-CoA epimerase / enoyl-CoA isomerase: fadB.
- 3-Hydroxy-5-methylhex-4-enoyl-CoA <=> 5-Methyl-3-oxo-4-hexenoyl-CoA. 3-Hydroxy-5-methylhex-4-enoyl-CoA + NAD+ <=> 5-Methyl-3-oxo-4-hexenoyl-CoA + NADH + H+ (R08094, EC 1.1.1.35). Catalysed by 3-hydroxyacyl-CoA dehydrogenase / enoyl-CoA hydratase / 3-hydroxybutyryl-CoA epimerase / enoyl-CoA isomerase: fadB.
- 5-Methyl-3-oxo-4-hexenoyl-CoA <=> 3-Methylcrotonyl-CoA. 5-Methyl-3-oxo-4-hexenoyl-CoA + CoA <=> 3-Methylcrotonyl-CoA + Acetyl-CoA (R08095, EC 2.3.1.16). Catalysed by acetyl-CoA acyltransferase: fadA.
- O-Phospho-L-serine <=> 3-Phosphonooxypyruvate. O-Phospho-L-serine + 2-Oxoglutarate <=> 3-Phosphonooxypyruvate + L-Glutamate (R04173, EC 2.6.1.52). Catalysed by phosphoserine aminotransferase: serC (Pr1d_01060).
- 2,3,4,5-Tetrahydrodipicolinate <=> (2S,4S)-4-Hydroxy-2,3,4,5-tetrahydrodipicolinate. 2,3,4,5-Tetrahydrodipicolinate + NAD+ + H2O <=> (2S,4S)-4-Hydroxy-2,3,4,5-tetrahydrodipicolinate + NADH + H+ (R04198, EC 1.17.1.8). Catalysed by 4-hydroxy-tetrahydrodipicolinate reductase: dapB (Pr1d_43500).
- 2,3,4,5-Tetrahydrodipicolinate <=> (2S,4S)-4-Hydroxy-2,3,4,5-tetrahydrodipicolinate. 2,3,4,5-Tetrahydrodipicolinate + NADP+ + H2O <=> (2S,4S)-4-Hydroxy-2,3,4,5-tetrahydrodipicolinate + NADPH + H+ (R04199, EC 1.17.1.8). Catalysed by 4-hydroxy-tetrahydrodipicolinate reductase: dapB.
- Protoanemonin <=> cis-Acetylacrylate. Protoanemonin + H2O <=> cis-Acetylacrylate (R05510, EC 3.1.1.45). Catalysed by carboxymethylenebutenolidase: clcD_2 (Pr1d_38200).
- N-Succinyl-LL-2,6-diaminoheptanedioate <=> N-Succinyl-2-L-amino-6-oxoheptanedioate. N-Succinyl-LL-2,6-diaminoheptanedioate + 2-Oxoglutarate <=> N-Succinyl-2-L-amino-6-oxoheptanedioate + L-Glutamate (R04475, EC 2.6.1.17). Catalysed by acetylornithine/N-succinyldiaminopimelate aminotransferase: argD (Pr1d_15410).
- cis-4-Carboxymethylenebut-2-en-4-olide <=> 2-Maleylacetate. cis-4-Carboxymethylenebut-2-en-4-olide + H2O <=> 2-Maleylacetate (R03893, EC 3.1.1.45). Catalysed by carboxymethylenebutenolidase: clcD_2.
- Chloroacetaldehyde <=> Chloroacetic acid. Chloroacetaldehyde + NAD+ + H2O <=> Chloroacetic acid + NADH + H+ (R05286, EC 1.2.1.3). Catalysed by aldehyde dehydrogenase (NAD+): aldA, betB.
- trans-3-Chloro-2-propene-1-ol <=> trans-3-Chloroallyl aldehyde. trans-3-Chloro-2-propene-1-ol + NAD+ <=> trans-3-Chloroallyl aldehyde + NADH + H+ (R05233, EC 1.1.1.1). Catalysed by alcohol dehydrogenase: Pr1d_16480; alcohol dehydrogenase, propanol-preferring: adhT.
- trans-3-Chloroallyl aldehyde <=> trans-3-Chloroacrylic acid. trans-3-Chloroallyl aldehyde + H2O <=> trans-3-Chloroacrylic acid + 2 H+ (R05237, EC 1.2.1.3). Catalysed by aldehyde dehydrogenase (NAD+): aldA, betB.
- cis-3-Chloro-2-propene-1-ol <=> cis-3-Chloroallyl aldehyde. cis-3-Chloro-2-propene-1-ol + NAD+ <=> cis-3-Chloroallyl aldehyde + NADH + H+ (R05234, EC 1.1.1.1). Catalysed by alcohol dehydrogenase: Pr1d_16480; alcohol dehydrogenase, propanol-preferring: adhT.
- cis-3-Chloroallyl aldehyde <=> cis-3-Chloroacrylic acid. cis-3-Chloroallyl aldehyde + H2O <=> cis-3-Chloroacrylic acid + 2 H+ (R05238, EC 1.2.1.3). Catalysed by aldehyde dehydrogenase (NAD+): aldA, betB.
- Benzoylacetyl-CoA <=> Benzoyl-CoA. Benzoylacetyl-CoA + CoA <=> Benzoyl-CoA + Acetyl-CoA (R05506, EC 2.3.1.16). Catalysed by acetyl-CoA acyltransferase: fadA.
- Phenylpropanoate <=> cis-3-(Carboxy-ethyl)-3,5-cyclo-hexadiene-1,2-diol. Phenylpropanoate + Oxygen + NADH + H+ <=> cis-3-(Carboxy-ethyl)-3,5-cyclo-hexadiene-1,2-diol + NAD+ (R06782, EC 1.14.12.19). Catalysed by 3-phenylpropionate/trans-cinnamate dioxygenase ferredoxin component: ndoA.
- cis-2-Chloro-4-carboxymethylenebut-2-en-1,4-olide <=> 2-Chloromaleylacetate. cis-2-Chloro-4-carboxymethylenebut-2-en-1,4-olide + H2O <=> 2-Chloromaleylacetate (R05511, EC 3.1.1.45). Catalysed by carboxymethylenebutenolidase: clcD_2.
- trans-4-Carboxymethylenebut-2-en-4-olide <=> 2-Maleylacetate. trans-4-Carboxymethylenebut-2-en-4-olide + H2O <=> 2-Maleylacetate (R06838, EC 3.1.1.45). Catalysed by carboxymethylenebutenolidase: clcD_2.
- D-Mannonate <=> 2-Dehydro-3-deoxy-D-gluconate. D-Mannonate <=> 2-Dehydro-3-deoxy-D-gluconate + H2O (R05606, EC 4.2.1.8). Catalysed by mannonate dehydratase: uxuA (Pr1d_37240).
- 2,5-Dichloro-carboxymethylenebut-2-en-4-olide <=> 2,5-Dichloro-4-oxohex-2-enedioate. 2,5-Dichloro-carboxymethylenebut-2-en-4-olide + H2O <=> 2,5-Dichloro-4-oxohex-2-enedioate (R06835, EC 3.1.1.45). Catalysed by carboxymethylenebutenolidase: clcD_2.
- 1-Hydroxymethylnaphthalene <=> 1-Naphthaldehyde. 1-Hydroxymethylnaphthalene + NAD+ <=> 1-Naphthaldehyde + NADH + H+ (R06917, EC 1.1.1.1). Catalysed by alcohol dehydrogenase: Pr1d_16480; alcohol dehydrogenase, propanol-preferring: adhT.
- (2-Naphthyl)methanol <=> 2-Naphthaldehyde. (2-Naphthyl)methanol + NAD+ <=> 2-Naphthaldehyde + NADH + H+ (R06927, EC 1.1.1.1). Catalysed by alcohol dehydrogenase: Pr1d_16480; alcohol dehydrogenase, propanol-preferring: adhT.
- Nerol <=> cis-Citral. Nerol + NADP+ <=> cis-Citral + NADPH + H+ (R08083, EC 1.1.1.183). Catalysed by alcohol/geraniol dehydrogenase (NADP+): ahr.
- 5-Fluoromuconolactone <=> 2-Maleylacetate. 5-Fluoromuconolactone + H2O <=> 2-Maleylacetate + Hydrofluoric acid (R08120, EC 3.1.1.45). Catalysed by carboxymethylenebutenolidase: clcD_2.
- 4-Fluoromuconolactone <=> 2-Maleylacetate. 4-Fluoromuconolactone + H2O <=> 2-Maleylacetate + Hydrofluoric acid (R08121, EC 3.1.1.45). Catalysed by carboxymethylenebutenolidase: clcD_2.
- L-Fucose <=> L-Fucono-1,5-lactone. L-Fucose + NAD+ <=> L-Fucono-1,5-lactone + NADH + H+ (R08926, EC 1.1.1.122). Catalysed by D-threo-aldose 1-dehydrogenase: pld1 (Pr1d_40220).
- L-Fucono-1,5-lactone <=> L-Fuconate. L-Fucono-1,5-lactone + H2O <=> L-Fuconate (R10689, EC 3.1.1.120). Catalysed by L-fucono-1,5-lactonase: Pr1d_40200.
- 2-Dehydro-3-deoxy-L-fuconate <=> 2,4-Diketo-3-deoxy-L-fuconate. 2-Dehydro-3-deoxy-L-fuconate + NAD+ <=> 2,4-Diketo-3-deoxy-L-fuconate + NADH + H+ (R10690, EC 1.1.1.434). Catalysed by 2-dehydro-3-deoxy-L-fuconate 4-dehydrogenase: Pr1d_37250.
- 2,3,5-Trichlorodienelactone <=> 2,3,5-Trichloromaleylacetate. 2,3,5-Trichlorodienelactone + H2O <=> 2,3,5-Trichloromaleylacetate (R09136, EC 3.1.1.45). Catalysed by carboxymethylenebutenolidase: clcD_2.
- 3-Chloro-2-methyldienelactone <=> 3-Chloro-2-methylmaleylacetate. 3-Chloro-2-methyldienelactone + H2O <=> 3-Chloro-2-methylmaleylacetate (R09220, EC 3.1.1.45). Catalysed by carboxymethylenebutenolidase: clcD_2.
- 2-Chloro-5-methyl-cis-dienelactone <=> 2-Chloro-5-methylmaleylacetate. 2-Chloro-5-methyl-cis-dienelactone + H2O <=> 2-Chloro-5-methylmaleylacetate (R09222, EC 3.1.1.45). Catalysed by carboxymethylenebutenolidase: clcD_2.
- 1-Keto-D-chiro-inositol <=> 2,4,6/3,5-Pentahydroxycyclohexanone (R09952, EC 5.3.99.11). Catalysed by 2-keto-myo-inositol isomerase: iolI (Pr1d_49530).
- 3,24-Dioxocholest-4-en-26-oyl-CoA <=> 3-Oxochol-4-en-24-oyl-CoA. 3,24-Dioxocholest-4-en-26-oyl-CoA + CoA <=> 3-Oxochol-4-en-24-oyl-CoA + Propanoyl-CoA (R13467, EC 2.3.1.16). Catalysed by acetyl-CoA acyltransferase: fadA.
- 3,22-Dioxochol-4-en-24-oyl-CoA <=> 3-Oxopregnene-20-carboxyl-CoA. 3,22-Dioxochol-4-en-24-oyl-CoA + CoA <=> 3-Oxopregnene-20-carboxyl-CoA + Acetyl-CoA (R13471, EC 2.3.1.16). Catalysed by acetyl-CoA acyltransferase: fadA.
- 3-[(3aS,4S,5R,7aS)-5-Hydroxy-7a-methyl-1-oxooctahydro-1H-inden-4-yl]-3-oxopropanoyl-CoA <=> (3aS,4S,5R,7aS)-5-Hydroxy-7a-methyl-1-oxooctahydro-1H-indene-4-carboxyl-CoA + Acetyl-CoA. 3-[(3aS,4S,5R,7aS)-5-Hydroxy-7a-methyl-1-oxooctahydro-1H-inden-4-yl]-3-oxopropanoyl-CoA + CoA <=> (3aS,4S,5R,7aS)-5-Hydroxy-7a-methyl-1-oxooctahydro-1H-indene-4-carboxyl-CoA + Acetyl-CoA (R13479, EC 2.3.1.16). Catalysed by acetyl-CoA acyltransferase: fadA.
- 9-Carboxy-6-methyl-3,7-dioxononanoyl-CoA <=> 7-Carboxy-4-methyl-5-oxoheptanoyl-CoA. 9-Carboxy-6-methyl-3,7-dioxononanoyl-CoA + CoA <=> 7-Carboxy-4-methyl-5-oxoheptanoyl-CoA + Acetyl-CoA (R13483, EC 2.3.1.16). Catalysed by acetyl-CoA acyltransferase: fadA.

The pathway described above: Microbial metabolism in diverse environments - Bythopirellula goksoeyrii
KEGG pathway bgok01120

[Modules complete in this genome]
- Ectoine biosynthesis, aspartate => ectoine (M00033)
- Pentose phosphate pathway (Pentose phosphate cycle) (M00004)
- Pentose phosphate pathway, oxidative phase, glucose-6P => ribulose-5P (M00006)
- Pentose phosphate pathway, non-oxidative phase, fructose-6P => ribose-5P (M00007)
- Assimilatory sulfate reduction, sulfate => H2S (M00176)
- Assimilatory nitrate reduction, nitrate => ammonia (M00531)
- Phosphate acetyltransferase-acetate kinase pathway, acetyl-CoA => acetate (M00579)
- Methylcitrate cycle (M00982)
